Reactions with no subsystem in Komagataella phaffii GS115 (part 13 of 128)
Subsystem of modelPP_Humantransferin (edkerk/pcSecYeastSpecies), a genome-scale metabolic model of Komagataella phaffii GS115. It holds 18083 reactions and 849 genes.

2183. Ceramide-2 synthase (24C), endoplasmic reticular (CERS224er_no_1_fwd)
   Tetracosanoyl-CoA + Phytosphingosine → H+ + CoA + Phytoceramide(C18:C24)  (endoplasmic reticulum)
   Genes: PAS_chr1-1_0358

2184. alkaline ceramidase (ceramide-2), endoplasmic reticulum (CERASE224er_no_1_fwd)
   H+ + CoA + Phytoceramide(C18:C24) → Tetracosanoyl-CoA + Phytosphingosine  (endoplasmic reticulum)
   Genes: PAS_chr2-2_0252

2185. Ceramide-2 synthase (24C), endoplasmic reticular (CERS224er_no_2_fwd)
   Tetracosanoyl-CoA + Phytosphingosine → H+ + CoA + Phytoceramide(C18:C24)  (endoplasmic reticulum)
   Genes: PAS_chr2-2_0252

2186. Ceramide-2 synthase (26C), endoplasmic reticular (CERS226er_no_1_fwd)
   Hexacosanoyl-CoA + Phytosphingosine → H+ + CoA + Phytoceramide(C18:C26)  (endoplasmic reticulum)
   Genes: PAS_chr1-1_0358

2187. alkaline ceramidase (ceramide-2), endoplasmic reticulum (CERASE226er_no_1_fwd)
   H+ + CoA + Phytoceramide(C18:C26) → Hexacosanoyl-CoA + Phytosphingosine  (endoplasmic reticulum)
   Genes: PAS_chr2-2_0252

2188. Ceramide-1 synthase (26C), endoplasmic reticular (CERS126er_no_1_fwd)
   Sphinganine + Hexacosanoyl-CoA → H+ + CoA + Ceramide-1 (Sphinganine:n-C26:0)  (endoplasmic reticulum)
   Genes: PAS_chr1-1_0358

2189. alkaline ceramidase (ceramide-1), endoplasmic reticulum (CERASE126er_no_1_fwd)
   H+ + CoA + Ceramide-1 (Sphinganine:n-C26:0) → Sphinganine + Hexacosanoyl-CoA  (endoplasmic reticulum)
   Genes: PAS_chr2-2_0252

2190. Ceramide-1 synthase (26C), endoplasmic reticular (CERS126er_no_2_fwd)
   Sphinganine + Hexacosanoyl-CoA → H+ + CoA + Ceramide-1 (Sphinganine:n-C26:0)  (endoplasmic reticulum)
   Genes: PAS_chr2-2_0252

2191. Ceramide-2 synthase (26C), endoplasmic reticular (CERS226er_no_2_fwd)
   Hexacosanoyl-CoA + Phytosphingosine → H+ + CoA + Phytoceramide(C18:C26)  (endoplasmic reticulum)
   Genes: PAS_chr2-2_0252

2192. PAS_chr1-1_0459_GPI_C26 saturated acyl chain is transferred to the sn-2 position_Gup1p (PAS_chr1-1_0459_GPIRIV_sec_Gup1p_complex)
   Hexacosanoyl-CoA + PAS_chr1-1_0459_GPI_G3 → H+ + CoA + PAS_chr1-1_0459_GPI_G4  (endoplasmic reticulum)

2193. PAS_chr1-1_0459_GPI_the lipid moiety is further changed to ceramide consisting of PHS with a hydroxy-C26 fatty acid_Cwh43p_Las21p_Mcd4p_complex (PAS_chr1-1_0459_GPIRV_sec_Cwh43p_Las21p_Mcd4p_complex)
   Ceramide 3 Phytosphingosinen C260OH C44H89NO5 + PAS_chr1-1_0459_GPI_G4 → 1,2-Diacylglycerol, yeast-specific + PAS_chr1-1_0459_GPI_G5  (endoplasmic reticulum)

2194. M4B phosphoethanolaminyl transferase, endoplasmic reticulum (M4BET2er_no_1_rvs)
   1,2-Diacylglycerol, yeast-specific + (GlcN)1 (Ino(acyl)-P)1 (Man)4 (EtN)3 (P)3 → phosphatidylethanolamine, yeast-specific + (GlcN)1 (Ino(acyl)-P)1 (Man)4 (EtN)2 (P)2  (endoplasmic reticulum)
   Genes: PAS_chr2-2_0076

2195. M4B phosphoethanolaminyl transferase, endoplasmic reticulum (M4BET2er_no_1_fwd)
   phosphatidylethanolamine, yeast-specific + (GlcN)1 (Ino(acyl)-P)1 (Man)4 (EtN)2 (P)2 → 1,2-Diacylglycerol, yeast-specific + (GlcN)1 (Ino(acyl)-P)1 (Man)4 (EtN)3 (P)3  (endoplasmic reticulum)
   Genes: PAS_chr2-2_0076

2196. M4C phosphoethanolaminyl transferase, endoplasmic reticulum (M4CET3er_no_1_rvs)
   1,2-Diacylglycerol, yeast-specific + (GlcN)1 (Ino(acyl)-P)1 (Man)4 (EtN)2 (P)2 → phosphatidylethanolamine, yeast-specific + G00140  (endoplasmic reticulum)
   Genes: PAS_chr1-4_0381

2197. Phosphatidylinositol glycan (H6MTer_no_1_rvs)
   Dolichyl phosphate + H+ + G00140 → Dolichyl phosphate D-mannose + G00149  (endoplasmic reticulum)
   Genes: PAS_chr3_0929

2198. GPI-anchor assembly, step 5
   Dolichyl phosphate D-mannose + 6-(alpha-D-glucosaminyl)-O-acyl-1-phosphatidyl-1D-myo-inositol → Dolichyl phosphate + 6-O-(alpha-D-mannosyl-(1-4)-alpha-D-glucosaminyl)-O-acyl-1-phosphatidyl-1D-myo-inositol  (endoplasmic reticulum)

2199. GPI-anchor assembly, step 6
   phosphatidylethanolamine, yeast-specific + 6-O-(alpha-D-mannosyl-(1-4)-alpha-D-glucosaminyl)-O-acyl-1-phosphatidyl-1D-myo-inositol → 1,2-Diacylglycerol, yeast-specific + 6-O-{2-O-((2-aminoethyl)phosphoryl)-alpha-D-mannosyl-(1-4)-alpha-D-glucosaminyl}-O-acyl-1-phosphatidyl-1D-myo-inositol  (endoplasmic reticulum)

2200. GPI-anchor assembly, step 7
   Dolichyl phosphate D-mannose + 6-O-{2-O-((2-aminoethyl)phosphoryl)-alpha-D-mannosyl-(1-4)-alpha-D-glucosaminyl}-O-acyl-1-phosphatidyl-1D-myo-inositol → Dolichyl phosphate + 6-O-{alpha-D-mannosyl-(1-6)-2-O-((2-aminoethyl)phosphoryl)-alpha-D-mannosyl-(1-4)-alpha-D-glucosaminyl}-O-acyl-1-phosphatidyl-1D-myo-inositol  (endoplasmic reticulum)

2201. GPI-anchor assembly, step 8
   Dolichyl phosphate D-mannose + 6-O-{alpha-D-mannosyl-(1-6)-2-O-((2-aminoethyl)phosphoryl)-alpha-D-mannosyl-(1-4)-alpha-D-glucosaminyl}-O-acyl-1-phosphatidyl-1D-myo-inositol → Dolichyl phosphate + 6-O-{alpha-D-mannosyl-(1-2)-alpha-D-mannosyl-(1-6)-2-O-((2-aminoethyl)phosphoryl)-alpha-D-mannosyl-(1-4)-alpha-D-glucosaminyl}-O-acyl-1-phosphatidyl-1D-myo-inositol  (endoplasmic reticulum)

2202. GPI-anchor assembly, step 9
   Dolichyl phosphate D-mannose + 6-O-{alpha-D-mannosyl-(1-2)-alpha-D-mannosyl-(1-6)-2-O-((2-aminoethyl)phosphoryl)-alpha-D-mannosyl-(1-4)-alpha-D-glucosaminyl}-O-acyl-1-phosphatidyl-1D-myo-inositol → Dolichyl phosphate + 6-O-alpha-D-mannosyl-(1-2)-{alpha-D-mannosyl-(1-2)-alpha-D-mannosyl-(1-6)-2-O-((2-aminoethyl)phosphoryl)-alpha-D-mannosyl-(1-4)-alpha-D-glucosaminyl}-O-acyl-1-phosphatidyl-1D-myo-inositol  (endoplasmic reticulum)

2203. GPI-anchor assembly, step 10
   phosphatidylethanolamine, yeast-specific + 6-O-alpha-D-mannosyl-(1-2)-{alpha-D-mannosyl-(1-2)-alpha-D-mannosyl-(1-6)-2-O-((2-aminoethyl)phosphoryl)-alpha-D-mannosyl-(1-4)-alpha-D-glucosaminyl}-O-acyl-1-phosphatidyl-1D-myo-inositol → 1,2-Diacylglycerol, yeast-specific + 6-O-alpha-D-mannosyl-(1-2)-{alpha-D-mannosyl-2-O-((2-aminoethyl)phosphoryl)-(1-2)-alpha-D-mannosyl-(1-6)-2-O-((2-aminoethyl)phosphoryl)-alpha-D-mannosyl-(1-4)-alpha-D-glucosaminyl}-O-acyl-1-phosphatidyl-1D-myo-inositol  (endoplasmic reticulum)

2204. GPI-anchor assembly, step 11
   phosphatidylethanolamine, yeast-specific + 6-O-alpha-D-mannosyl-(1-2)-{alpha-D-mannosyl-2-O-((2-aminoethyl)phosphoryl)-(1-2)-alpha-D-mannosyl-(1-6)-2-O-((2-aminoethyl)phosphoryl)-alpha-D-mannosyl-(1-4)-alpha-D-glucosaminyl}-O-acyl-1-phosphatidyl-1D-myo-inositol → 1,2-Diacylglycerol, yeast-specific + 6-O-2-O-((2-aminoethyl)phosphoryl)-alpha-D-mannosyl-(1-2)-{alpha-D-mannosyl-2-O-((2-aminoethyl)phosphoryl)-(1-2)-alpha-D-mannosyl-(1-6)-2-O-((2-aminoethyl)phosphoryl)-alpha-D-mannosyl-(1-4)-alpha-D-glucosaminyl}-O-acyl-1-phosphatidyl-1D-myo-inositol  (endoplasmic reticulum)

2205. PAS_chr1-1_0459_GPI_the luminal part of the protein is attached to a GPI anchor via a phosphoethanolaminethe luminal part of the protein is attached to a GPI anchor via a phosphoethanolamine_GPIR_complex (PAS_chr1-1_0459_GPIRI_sec_GPIR_complex)
   6-O-2-O-((2-aminoethyl)phosphoryl)-alpha-D-mannosyl-(1-2)-{alpha-D-mannosyl-2-O-((2-aminoethyl)phosphoryl)-(1-2)-alpha-D-mannosyl-(1-6)-2-O-((2-aminoethyl)phosphoryl)-alpha-D-mannosyl-(1-4)-alpha-D-glucosaminyl}-O-acyl-1-phosphatidyl-1D-myo-inositol + PAS_chr1-1_0459 → H2O + PAS_chr1-1_0459_GPI_G1  (endoplasmic reticulum)

2206. PAS_chr1-1_0459_GPI_removes the acyl chain from the inositol_Bst1p (PAS_chr1-1_0459_GPIRII_sec_Bst1p_complex)
   PAS_chr1-1_0459_GPI_G1 → hdca + PAS_chr1-1_0459_GPI_G2  (endoplasmic reticulum)

2207. PAS_chr1-1_0459_GPI_removal of the unsaturated acyl chain at the sn-2 position of diacylglycerol to form lyso-GPI_Per1p (PAS_chr1-1_0459_GPIRIII_sec_Per1p_complex)
   H2O + PAS_chr1-1_0459_GPI_G2 → ocdcea + PAS_chr1-1_0459_GPI_G3  (endoplasmic reticulum)

2208. PAS_chr1-3_0226_GPI_the luminal part of the protein is attached to a GPI anchor via a phosphoethanolaminethe luminal part of the protein is attached to a GPI anchor via a phosphoethanolamine_GPIR_complex (PAS_chr1-3_0226_GPIRI_sec_GPIR_complex)
   6-O-2-O-((2-aminoethyl)phosphoryl)-alpha-D-mannosyl-(1-2)-{alpha-D-mannosyl-2-O-((2-aminoethyl)phosphoryl)-(1-2)-alpha-D-mannosyl-(1-6)-2-O-((2-aminoethyl)phosphoryl)-alpha-D-mannosyl-(1-4)-alpha-D-glucosaminyl}-O-acyl-1-phosphatidyl-1D-myo-inositol + PAS_chr1-3_0226 → H2O + PAS_chr1-3_0226_GPI_G1  (endoplasmic reticulum)

2209. PAS_chr1-3_0226_GPI_removes the acyl chain from the inositol_Bst1p (PAS_chr1-3_0226_GPIRII_sec_Bst1p_complex)
   PAS_chr1-3_0226_GPI_G1 → hdca + PAS_chr1-3_0226_GPI_G2  (endoplasmic reticulum)

2210. PAS_chr1-3_0226_GPI_removal of the unsaturated acyl chain at the sn-2 position of diacylglycerol to form lyso-GPI_Per1p (PAS_chr1-3_0226_GPIRIII_sec_Per1p_complex)
   H2O + PAS_chr1-3_0226_GPI_G2 → ocdcea + PAS_chr1-3_0226_GPI_G3  (endoplasmic reticulum)

2211. PAS_chr1-3_0226_GPI_C26 saturated acyl chain is transferred to the sn-2 position_Gup1p (PAS_chr1-3_0226_GPIRIV_sec_Gup1p_complex)
   Hexacosanoyl-CoA + PAS_chr1-3_0226_GPI_G3 → H+ + CoA + PAS_chr1-3_0226_GPI_G4  (endoplasmic reticulum)

2212. PAS_chr1-3_0226_GPI_the lipid moiety is further changed to ceramide consisting of PHS with a hydroxy-C26 fatty acid_Cwh43p_Las21p_Mcd4p_complex (PAS_chr1-3_0226_GPIRV_sec_Cwh43p_Las21p_Mcd4p_complex)
   Ceramide 3 Phytosphingosinen C260OH C44H89NO5 + PAS_chr1-3_0226_GPI_G4 → 1,2-Diacylglycerol, yeast-specific + PAS_chr1-3_0226_GPI_G5  (endoplasmic reticulum)

2213. PAS_chr1-3_0226_GPI_removes a PEtN on the second mannose_Ted1p (PAS_chr1-3_0226_GPIRVI_sec_Ted1p_complex)
   H2O + PAS_chr1-3_0226_GPI_G5 → ethamp + PAS_chr1-3_0226_GPI_G6  (endoplasmic reticulum)

2214. PAS_chr1-3_0226_GPI_G6_ERNG_NG_OSTC_complex ER N-glycosylation (PAS_chr1-3_0226_ERNG_NG_sec_OSTC_complex)
   (Glc)3(GlcNAc)2(Man)9(PP-Dol)1 + PAS_chr1-3_0226_GPI_G6 → Dolichyl phosphate + PAS_chr1-3_0226_GPI_G6_G3M9  (endoplasmic reticulum)

2215. PAS_chr1-3_0226_GPI_G6_ERNG_FLI_NG_Cwh41p_complex ER Glycan trimming I (PAS_chr1-3_0226_ERNG_FLI_NG_sec_Cwh41p_complex)
   H2O + PAS_chr1-3_0226_GPI_G6_G3M9 → D-Glucose + PAS_chr1-3_0226_GPI_G6_G2M9  (endoplasmic reticulum)

2216. PAS_chr1-3_0226_GPI_G6_ERNG_FLII_NG_Rot2p_complex ER Glycan trimming II (PAS_chr1-3_0226_ERNG_FLII_NG_sec_Rot2p_complex)
   H2O + PAS_chr1-3_0226_GPI_G6_G2M9 → D-Glucose + PAS_chr1-3_0226_GPI_G6_G1M9  (endoplasmic reticulum)

2217. PAS_chr1-3_0226_GPI_G6_ERNG_FLIII_NG_Rot2p_complex ER Glycan trimming III (PAS_chr1-3_0226_ERNG_FLIII_NG_sec_Rot2p_complex)
   H2O + PAS_chr1-3_0226_GPI_G6_G1M9 → D-Glucose + PAS_chr1-3_0226_GPI_G6_M9  (endoplasmic reticulum)

2218. PAS_chr1-3_0226_GPI_G6_ERNG_FLIV_NG_Mns1p_complex ER demanosylation I (PAS_chr1-3_0226_ERNG_FLIV_NG_sec_Mns1p_complex)
   H2O + PAS_chr1-3_0226_GPI_G6_M9 → D-Mannose + PAS_chr1-3_0226_GPI_G6_M8  (endoplasmic reticulum)

2219. PAS_chr1-3_0226_GPI_G6_M8_COPII_GPI_ERGL1C_sec_Sec12p_Sar1p_Sec23p_Sec24p_Emp24p_Erp1p_Erp2p_Erv25p_Bos1p_Bet1p_complex Pre budding complex forming for GPI-anchored proteins (PAS_chr1-3_0226_COPII_GPI_ERGL1C_sec_Sec12p_Sar1p_Sec23p_Sec24p_Emp24p_Erp1p_Erp2p_Erv25p_Bos1p_Bet1p_complex)
   H2O + GTP + PAS_chr1-3_0226_GPI_G6_M8 → Phosphate + H+ + GDP + PAS_chr1-3_0226_GPI_G6_M8_GPI_G1_COP  (endoplasmic reticulum)

2220. PAS_chr1-3_0226_GPI_G6_M8_COPII_GPI_ERGL1C_sec_Sec12p_Sar1p_Shl23p_Lst1p_Emp24p_Erp1p_Erp2p_Erv25p_Bos1p_Bet1p_complex Pre budding complex forming for GPI-anchored proteins (PAS_chr1-3_0226_COPII_GPI_ERGL1C_sec_Sec12p_Sar1p_Shl23p_Lst1p_Emp24p_Erp1p_Erp2p_Erv25p_Bos1p_Bet1p_complex)
   H2O + GTP + PAS_chr1-3_0226_GPI_G6_M8 → Phosphate + H+ + GDP + PAS_chr1-3_0226_GPI_G6_M8_GPI_G1_COP  (endoplasmic reticulum)

2221. PAS chr1-3 0226 GPI G6 M9 ERAD misfold sec Kar2p complex (PAS_chr1-3_0226_misfold_ERAD_sec_Kar2p_complex)
   13 ATP + 13 H2O + PAS_chr1-3_0226_GPI_G6_M9 → 13 ADP + 13 Phosphate + 13 H+ + PAS_chr1-3_0226_GPI_G6_M9_misf  (endoplasmic reticulum)

2222. PAS chr1-3 0226 GPI G6 M9 ERAD2B (PAS_chr1-3_0226_ERAD2B)
   PAS_chr1-3_0226_GPI_G6_M9_misf → PAS_chr1-3_0226_GPI_G6_M9_misf_G1  (endoplasmic reticulum)

2223. PAS_chr1-3_0226_GPI_G6_M9_ER demanosylation_s_ERAD3A_sec_Mns1p_complex (PAS_chr1-3_0226_ERAD3A_sec_Mns1p_complex)
   H2O + PAS_chr1-3_0226_GPI_G6_M9_misf_G1 → D-Mannose + PAS_chr1-3_0226_GPI_G6_M9_misf_G2  (endoplasmic reticulum)

2224. PAS_chr1-3_0226_GPI_G6_M9_ERNG_FL_NG_Htm1p_Pdi1P complex ER demanosylation (PAS_chr1-3_0226_ERAD4A_sec_Mnl1p_Pdi1p_complex)
   H2O + PAS_chr1-3_0226_GPI_G6_M9_misf_G2 → D-Mannose + PAS_chr1-3_0226_GPI_G6_M9_misf_G3  (endoplasmic reticulum)

2225. PAS chr1-3 0226 GPI G6 M9 GPImisfoldII (PAS_chr1-3_0226_ERAD5A)
   H2O + PAS_chr1-3_0226_GPI_G6_M9_misf_G3 → 6-O-2-O-alpha-D-mannosyl-(1-2)-{alpha-D-mannosyl-2-O-((2-aminoethyl)phosphoryl)-(1-2)-alpha-D-mannosyl-(1-6)-2-O-((2-aminoethyl)phosphoryl)-alpha-D-mannosyl-(1-4)-alpha-D-glucosaminyl}-O-inositol-P-ceramide C (C26) + PAS_chr1-3_0226_GPI_G6_M9_misf_G4  (endoplasmic reticulum)

2226. PAS_chr1-1_0459_GPI_GPI transfer using sugar and lipid dispatched from misfolded GPI protein_GPIR_complex (PAS_chr1-1_0459_GPIRIB_sec_GPIR_complex)
   PAS_chr1-1_0459 + 6-O-2-O-alpha-D-mannosyl-(1-2)-{alpha-D-mannosyl-2-O-((2-aminoethyl)phosphoryl)-(1-2)-alpha-D-mannosyl-(1-6)-2-O-((2-aminoethyl)phosphoryl)-alpha-D-mannosyl-(1-4)-alpha-D-glucosaminyl}-O-inositol-P-ceramide C (C26) → H2O + PAS_chr1-1_0459_GPI_G6  (endoplasmic reticulum)

2227. PAS chr1-1 0459 GPI G6 ERAD misfold sec Kar2p complex (PAS_chr1-1_0459_misfold_ERAD_sec_Kar2p_complex)
   7 ATP + 7 H2O + PAS_chr1-1_0459_GPI_G6 → 7 ADP + 7 Phosphate + 7 H+ + PAS_chr1-1_0459_GPI_G6_misf  (endoplasmic reticulum)

2228. PAS chr1-1 0459 GPI G6 ERAD2B (PAS_chr1-1_0459_ERAD2B)
   PAS_chr1-1_0459_GPI_G6_misf → PAS_chr1-1_0459_GPI_G6_misf_G1  (endoplasmic reticulum)

2229. PAS_chr1-1_0459_GPI_G6_ER no real function3 (PAS_chr1-1_0459_ERAD3B)
   PAS_chr1-1_0459_GPI_G6_misf_G1 → PAS_chr1-1_0459_GPI_G6_misf_G2  (endoplasmic reticulum)

2230. PAS_chr1-1_0459_GPI_G6_ER no real function4 (PAS_chr1-1_0459_ERAD4B)
   PAS_chr1-1_0459_GPI_G6_misf_G2 → PAS_chr1-1_0459_GPI_G6_misf_G3  (endoplasmic reticulum)

2231. PAS chr1-1 0459 GPI G6 GPImisfoldII (PAS_chr1-1_0459_ERAD5A)
   H2O + PAS_chr1-1_0459_GPI_G6_misf_G3 → 6-O-2-O-alpha-D-mannosyl-(1-2)-{alpha-D-mannosyl-2-O-((2-aminoethyl)phosphoryl)-(1-2)-alpha-D-mannosyl-(1-6)-2-O-((2-aminoethyl)phosphoryl)-alpha-D-mannosyl-(1-4)-alpha-D-glucosaminyl}-O-inositol-P-ceramide C (C26) + PAS_chr1-1_0459_GPI_G6_misf_G4  (endoplasmic reticulum)

2232. PAS_chr1-3_0226_GPI_GPI transfer using sugar and lipid dispatched from misfolded GPI protein_GPIR_complex (PAS_chr1-3_0226_GPIRIB_sec_GPIR_complex)
   6-O-2-O-alpha-D-mannosyl-(1-2)-{alpha-D-mannosyl-2-O-((2-aminoethyl)phosphoryl)-(1-2)-alpha-D-mannosyl-(1-6)-2-O-((2-aminoethyl)phosphoryl)-alpha-D-mannosyl-(1-4)-alpha-D-glucosaminyl}-O-inositol-P-ceramide C (C26) + PAS_chr1-3_0226 → H2O + PAS_chr1-3_0226_GPI_G6  (endoplasmic reticulum)

2233. PAS_chr1-4_0064_GPI_GPI transfer using sugar and lipid dispatched from misfolded GPI protein_GPIR_complex (PAS_chr1-4_0064_GPIRIB_sec_GPIR_complex)
   6-O-2-O-alpha-D-mannosyl-(1-2)-{alpha-D-mannosyl-2-O-((2-aminoethyl)phosphoryl)-(1-2)-alpha-D-mannosyl-(1-6)-2-O-((2-aminoethyl)phosphoryl)-alpha-D-mannosyl-(1-4)-alpha-D-glucosaminyl}-O-inositol-P-ceramide C (C26) + PAS_chr1-4_0064 → H2O + PAS_chr1-4_0064_GPI_G6  (endoplasmic reticulum)

2234. PAS_chr1-4_0064_GPI_G6_ERNG_NG_OSTC_complex ER N-glycosylation (PAS_chr1-4_0064_ERNG_NG_sec_OSTC_complex)
   (Glc)3(GlcNAc)2(Man)9(PP-Dol)1 + PAS_chr1-4_0064_GPI_G6 → Dolichyl phosphate + PAS_chr1-4_0064_GPI_G6_G3M9  (endoplasmic reticulum)

2235. PAS_chr1-4_0064_GPI_G6_ERNG_FLI_NG_Cwh41p_complex ER Glycan trimming I (PAS_chr1-4_0064_ERNG_FLI_NG_sec_Cwh41p_complex)
   H2O + PAS_chr1-4_0064_GPI_G6_G3M9 → D-Glucose + PAS_chr1-4_0064_GPI_G6_G2M9  (endoplasmic reticulum)

2236. PAS_chr1-4_0064_GPI_G6_ERNG_FLII_NG_Rot2p_complex ER Glycan trimming II (PAS_chr1-4_0064_ERNG_FLII_NG_sec_Rot2p_complex)
   H2O + PAS_chr1-4_0064_GPI_G6_G2M9 → D-Glucose + PAS_chr1-4_0064_GPI_G6_G1M9  (endoplasmic reticulum)

2237. PAS_chr1-4_0064_GPI_G6_ERNG_FLIII_NG_Rot2p_complex ER Glycan trimming III (PAS_chr1-4_0064_ERNG_FLIII_NG_sec_Rot2p_complex)
   H2O + PAS_chr1-4_0064_GPI_G6_G1M9 → D-Glucose + PAS_chr1-4_0064_GPI_G6_M9  (endoplasmic reticulum)

2238. PAS_chr1-4_0064_GPI_G6_ERNG_FLIV_NG_Mns1p_complex ER demanosylation I (PAS_chr1-4_0064_ERNG_FLIV_NG_sec_Mns1p_complex)
   H2O + PAS_chr1-4_0064_GPI_G6_M9 → D-Mannose + PAS_chr1-4_0064_GPI_G6_M8  (endoplasmic reticulum)

2239. PAS_chr1-4_0064_GPI_G6_M8_COPII_GPI_ERGL1C_sec_Sec12p_Sar1p_Sec23p_Sec24p_Emp24p_Erp1p_Erp2p_Erv25p_Bos1p_Bet1p_complex Pre budding complex forming for GPI-anchored proteins (PAS_chr1-4_0064_COPII_GPI_ERGL1C_sec_Sec12p_Sar1p_Sec23p_Sec24p_Emp24p_Erp1p_Erp2p_Erv25p_Bos1p_Bet1p_complex)
   H2O + GTP + PAS_chr1-4_0064_GPI_G6_M8 → Phosphate + H+ + GDP + PAS_chr1-4_0064_GPI_G6_M8_GPI_G1_COP  (endoplasmic reticulum)

2240. PAS_chr1-4_0064_GPI_G6_M8_COPII_GPI_ERGL1C_sec_Sec12p_Sar1p_Shl23p_Lst1p_Emp24p_Erp1p_Erp2p_Erv25p_Bos1p_Bet1p_complex Pre budding complex forming for GPI-anchored proteins (PAS_chr1-4_0064_COPII_GPI_ERGL1C_sec_Sec12p_Sar1p_Shl23p_Lst1p_Emp24p_Erp1p_Erp2p_Erv25p_Bos1p_Bet1p_complex)
   H2O + GTP + PAS_chr1-4_0064_GPI_G6_M8 → Phosphate + H+ + GDP + PAS_chr1-4_0064_GPI_G6_M8_GPI_G1_COP  (endoplasmic reticulum)

2241. PAS chr1-4 0064 GPI G6 M9 ERAD misfold sec Kar2p complex (PAS_chr1-4_0064_misfold_ERAD_sec_Kar2p_complex)
   13 ATP + 13 H2O + PAS_chr1-4_0064_GPI_G6_M9 → 13 ADP + 13 Phosphate + 13 H+ + PAS_chr1-4_0064_GPI_G6_M9_misf  (endoplasmic reticulum)

2242. PAS chr1-4 0064 GPI G6 M9 ERAD2B (PAS_chr1-4_0064_ERAD2B)
   PAS_chr1-4_0064_GPI_G6_M9_misf → PAS_chr1-4_0064_GPI_G6_M9_misf_G1  (endoplasmic reticulum)

2243. PAS_chr1-4_0064_GPI_G6_M9_ER demanosylation_s_ERAD3A_sec_Mns1p_complex (PAS_chr1-4_0064_ERAD3A_sec_Mns1p_complex)
   H2O + PAS_chr1-4_0064_GPI_G6_M9_misf_G1 → D-Mannose + PAS_chr1-4_0064_GPI_G6_M9_misf_G2  (endoplasmic reticulum)

2244. PAS_chr1-4_0064_GPI_G6_M9_ERNG_FL_NG_Htm1p_Pdi1P complex ER demanosylation (PAS_chr1-4_0064_ERAD4A_sec_Mnl1p_Pdi1p_complex)
   H2O + PAS_chr1-4_0064_GPI_G6_M9_misf_G2 → D-Mannose + PAS_chr1-4_0064_GPI_G6_M9_misf_G3  (endoplasmic reticulum)

2245. PAS chr1-4 0064 GPI G6 M9 GPImisfoldII (PAS_chr1-4_0064_ERAD5A)
   H2O + PAS_chr1-4_0064_GPI_G6_M9_misf_G3 → 6-O-2-O-alpha-D-mannosyl-(1-2)-{alpha-D-mannosyl-2-O-((2-aminoethyl)phosphoryl)-(1-2)-alpha-D-mannosyl-(1-6)-2-O-((2-aminoethyl)phosphoryl)-alpha-D-mannosyl-(1-4)-alpha-D-glucosaminyl}-O-inositol-P-ceramide C (C26) + PAS_chr1-4_0064_GPI_G6_M9_misf_G4  (endoplasmic reticulum)

2246. PAS_chr2-1_0257_GPI_GPI transfer using sugar and lipid dispatched from misfolded GPI protein_GPIR_complex (PAS_chr2-1_0257_GPIRIB_sec_GPIR_complex)
   6-O-2-O-alpha-D-mannosyl-(1-2)-{alpha-D-mannosyl-2-O-((2-aminoethyl)phosphoryl)-(1-2)-alpha-D-mannosyl-(1-6)-2-O-((2-aminoethyl)phosphoryl)-alpha-D-mannosyl-(1-4)-alpha-D-glucosaminyl}-O-inositol-P-ceramide C (C26) + PAS_chr2-1_0257 → H2O + PAS_chr2-1_0257_GPI_G6  (endoplasmic reticulum)

2247. PAS_chr2-1_0257_GPI_G6_OG_EROG_Pmt2p_Pmt5p_Pmt1p_Pmt6p_Pmt4p_complex ER O-glycosylation (PAS_chr2-1_0257_OG_EROG_sec_Pmt2p_Pmt5p_Pmt1p_Pmt6p_Pmt4p_complex)
   Dolichyl phosphate D-mannose + PAS_chr2-1_0257_GPI_G6 → Dolichyl phosphate + PAS_chr2-1_0257_GPI_G6_OG_M1  (endoplasmic reticulum)

2248. PAS_chr2-1_0257_GPI_G6_OG_M1_ERNG_NG_OSTC_complex ER N-glycosylation (PAS_chr2-1_0257_ERNG_NG_sec_OSTC_complex)
   (Glc)3(GlcNAc)2(Man)9(PP-Dol)1 + PAS_chr2-1_0257_GPI_G6_OG_M1 → Dolichyl phosphate + PAS_chr2-1_0257_GPI_G6_OG_M1_G3M9  (endoplasmic reticulum)

2249. PAS_chr2-1_0257_GPI_G6_OG_M1_ERNG_FLI_NG_Cwh41p_complex ER Glycan trimming I (PAS_chr2-1_0257_ERNG_FLI_NG_sec_Cwh41p_complex)
   H2O + PAS_chr2-1_0257_GPI_G6_OG_M1_G3M9 → D-Glucose + PAS_chr2-1_0257_GPI_G6_OG_M1_G2M9  (endoplasmic reticulum)

2250. PAS_chr2-1_0257_GPI_G6_OG_M1_ERNG_FLII_NG_Rot2p_complex ER Glycan trimming II (PAS_chr2-1_0257_ERNG_FLII_NG_sec_Rot2p_complex)
   H2O + PAS_chr2-1_0257_GPI_G6_OG_M1_G2M9 → D-Glucose + PAS_chr2-1_0257_GPI_G6_OG_M1_G1M9  (endoplasmic reticulum)

2251. PAS_chr2-1_0257_GPI_G6_OG_M1_ERNG_FLIII_NG_Rot2p_complex ER Glycan trimming III (PAS_chr2-1_0257_ERNG_FLIII_NG_sec_Rot2p_complex)
   H2O + PAS_chr2-1_0257_GPI_G6_OG_M1_G1M9 → D-Glucose + PAS_chr2-1_0257_GPI_G6_OG_M1_M9  (endoplasmic reticulum)

2252. PAS_chr2-1_0257_GPI_G6_OG_M1_ERNG_FLIV_NG_Mns1p_complex ER demanosylation I (PAS_chr2-1_0257_ERNG_FLIV_NG_sec_Mns1p_complex)
   H2O + PAS_chr2-1_0257_GPI_G6_OG_M1_M9 → D-Mannose + PAS_chr2-1_0257_GPI_G6_OG_M1_M8  (endoplasmic reticulum)

2253. PAS_chr2-1_0257_GPI_G6_OG_M1_M8_COPII_GPI_ERGL1C_sec_Sec12p_Sar1p_Sec23p_Sec24p_Emp24p_Erp1p_Erp2p_Erv25p_Bos1p_Bet1p_complex Pre budding complex forming for GPI-anchored proteins (PAS_chr2-1_0257_COPII_GPI_ERGL1C_sec_Sec12p_Sar1p_Sec23p_Sec24p_Emp24p_Erp1p_Erp2p_Erv25p_Bos1p_Bet1p_complex)
   H2O + GTP + PAS_chr2-1_0257_GPI_G6_OG_M1_M8 → Phosphate + H+ + GDP + PAS_chr2-1_0257_GPI_G6_OG_M1_M8_GPI_G1_COP  (endoplasmic reticulum)

2254. PAS_chr2-1_0257_GPI_G6_OG_M1_M8_COPII_GPI_ERGL1C_sec_Sec12p_Sar1p_Shl23p_Lst1p_Emp24p_Erp1p_Erp2p_Erv25p_Bos1p_Bet1p_complex Pre budding complex forming for GPI-anchored proteins (PAS_chr2-1_0257_COPII_GPI_ERGL1C_sec_Sec12p_Sar1p_Shl23p_Lst1p_Emp24p_Erp1p_Erp2p_Erv25p_Bos1p_Bet1p_complex)
   H2O + GTP + PAS_chr2-1_0257_GPI_G6_OG_M1_M8 → Phosphate + H+ + GDP + PAS_chr2-1_0257_GPI_G6_OG_M1_M8_GPI_G1_COP  (endoplasmic reticulum)

2255. PAS chr2-1 0257 GPI G6 OG M1 M9 ERAD misfold sec Kar2p complex (PAS_chr2-1_0257_misfold_ERAD_sec_Kar2p_complex)
   11 ATP + 11 H2O + PAS_chr2-1_0257_GPI_G6_OG_M1_M9 → 11 ADP + 11 Phosphate + 11 H+ + PAS_chr2-1_0257_GPI_G6_OG_M1_M9_misf  (endoplasmic reticulum)

2256. PAS chr2-1 0257 GPI G6 OG M1 M9 ERAD2B (PAS_chr2-1_0257_ERAD2B)
   PAS_chr2-1_0257_GPI_G6_OG_M1_M9_misf → PAS_chr2-1_0257_GPI_G6_OG_M1_M9_misf_G1  (endoplasmic reticulum)

2257. PAS_chr2-1_0257_GPI_G6_OG_M1_M9_ER demanosylation_s_ERAD3A_sec_Mns1p_complex (PAS_chr2-1_0257_ERAD3A_sec_Mns1p_complex)
   H2O + PAS_chr2-1_0257_GPI_G6_OG_M1_M9_misf_G1 → D-Mannose + PAS_chr2-1_0257_GPI_G6_OG_M1_M9_misf_G2  (endoplasmic reticulum)

2258. PAS_chr2-1_0257_GPI_G6_OG_M1_M9_ERNG_FL_NG_Htm1p_Pdi1P complex ER demanosylation (PAS_chr2-1_0257_ERAD4A_sec_Mnl1p_Pdi1p_complex)
   H2O + PAS_chr2-1_0257_GPI_G6_OG_M1_M9_misf_G2 → D-Mannose + PAS_chr2-1_0257_GPI_G6_OG_M1_M9_misf_G3  (endoplasmic reticulum)

2259. PAS chr2-1 0257 GPI G6 OG M1 M9 GPImisfoldII (PAS_chr2-1_0257_ERAD5A)
   H2O + PAS_chr2-1_0257_GPI_G6_OG_M1_M9_misf_G3 → 6-O-2-O-alpha-D-mannosyl-(1-2)-{alpha-D-mannosyl-2-O-((2-aminoethyl)phosphoryl)-(1-2)-alpha-D-mannosyl-(1-6)-2-O-((2-aminoethyl)phosphoryl)-alpha-D-mannosyl-(1-4)-alpha-D-glucosaminyl}-O-inositol-P-ceramide C (C26) + PAS_chr2-1_0257_GPI_G6_OG_M1_M9_misf_G4  (endoplasmic reticulum)

2260. PAS_chr2-2_0160_GPI_GPI transfer using sugar and lipid dispatched from misfolded GPI protein_GPIR_complex (PAS_chr2-2_0160_GPIRIB_sec_GPIR_complex)
   6-O-2-O-alpha-D-mannosyl-(1-2)-{alpha-D-mannosyl-2-O-((2-aminoethyl)phosphoryl)-(1-2)-alpha-D-mannosyl-(1-6)-2-O-((2-aminoethyl)phosphoryl)-alpha-D-mannosyl-(1-4)-alpha-D-glucosaminyl}-O-inositol-P-ceramide C (C26) + PAS_chr2-2_0160 → H2O + PAS_chr2-2_0160_GPI_G6  (endoplasmic reticulum)

2261. PAS_chr2-2_0160_GPI_G6_ERNG_NG_OSTC_complex ER N-glycosylation (PAS_chr2-2_0160_ERNG_NG_sec_OSTC_complex)
   (Glc)3(GlcNAc)2(Man)9(PP-Dol)1 + PAS_chr2-2_0160_GPI_G6 → Dolichyl phosphate + PAS_chr2-2_0160_GPI_G6_G3M9  (endoplasmic reticulum)

2262. PAS_chr2-2_0160_GPI_G6_ERNG_FLI_NG_Cwh41p_complex ER Glycan trimming I (PAS_chr2-2_0160_ERNG_FLI_NG_sec_Cwh41p_complex)
   H2O + PAS_chr2-2_0160_GPI_G6_G3M9 → D-Glucose + PAS_chr2-2_0160_GPI_G6_G2M9  (endoplasmic reticulum)

2263. PAS_chr2-2_0160_GPI_G6_ERNG_FLII_NG_Rot2p_complex ER Glycan trimming II (PAS_chr2-2_0160_ERNG_FLII_NG_sec_Rot2p_complex)
   H2O + PAS_chr2-2_0160_GPI_G6_G2M9 → D-Glucose + PAS_chr2-2_0160_GPI_G6_G1M9  (endoplasmic reticulum)

2264. PAS_chr2-2_0160_GPI_G6_ERNG_FLIII_NG_Rot2p_complex ER Glycan trimming III (PAS_chr2-2_0160_ERNG_FLIII_NG_sec_Rot2p_complex)
   H2O + PAS_chr2-2_0160_GPI_G6_G1M9 → D-Glucose + PAS_chr2-2_0160_GPI_G6_M9  (endoplasmic reticulum)

2265. PAS_chr2-2_0160_GPI_G6_ERNG_FLIV_NG_Mns1p_complex ER demanosylation I (PAS_chr2-2_0160_ERNG_FLIV_NG_sec_Mns1p_complex)
   H2O + PAS_chr2-2_0160_GPI_G6_M9 → D-Mannose + PAS_chr2-2_0160_GPI_G6_M8  (endoplasmic reticulum)

2266. PAS_chr2-2_0160_GPI_G6_M8_COPII_GPI_ERGL1C_sec_Sec12p_Sar1p_Sec23p_Sec24p_Emp24p_Erp1p_Erp2p_Erv25p_Bos1p_Bet1p_complex Pre budding complex forming for GPI-anchored proteins (PAS_chr2-2_0160_COPII_GPI_ERGL1C_sec_Sec12p_Sar1p_Sec23p_Sec24p_Emp24p_Erp1p_Erp2p_Erv25p_Bos1p_Bet1p_complex)
   H2O + GTP + PAS_chr2-2_0160_GPI_G6_M8 → Phosphate + H+ + GDP + PAS_chr2-2_0160_GPI_G6_M8_GPI_G1_COP  (endoplasmic reticulum)

2267. PAS_chr2-2_0160_GPI_G6_M8_COPII_GPI_ERGL1C_sec_Sec12p_Sar1p_Shl23p_Lst1p_Emp24p_Erp1p_Erp2p_Erv25p_Bos1p_Bet1p_complex Pre budding complex forming for GPI-anchored proteins (PAS_chr2-2_0160_COPII_GPI_ERGL1C_sec_Sec12p_Sar1p_Shl23p_Lst1p_Emp24p_Erp1p_Erp2p_Erv25p_Bos1p_Bet1p_complex)
   H2O + GTP + PAS_chr2-2_0160_GPI_G6_M8 → Phosphate + H+ + GDP + PAS_chr2-2_0160_GPI_G6_M8_GPI_G1_COP  (endoplasmic reticulum)

2268. PAS chr2-2 0160 GPI G6 M9 ERAD misfold sec Kar2p complex (PAS_chr2-2_0160_misfold_ERAD_sec_Kar2p_complex)
   12 ATP + 12 H2O + PAS_chr2-2_0160_GPI_G6_M9 → 12 ADP + 12 Phosphate + 12 H+ + PAS_chr2-2_0160_GPI_G6_M9_misf  (endoplasmic reticulum)

2269. PAS chr2-2 0160 GPI G6 M9 ERAD2B (PAS_chr2-2_0160_ERAD2B)
   PAS_chr2-2_0160_GPI_G6_M9_misf → PAS_chr2-2_0160_GPI_G6_M9_misf_G1  (endoplasmic reticulum)

2270. PAS_chr2-2_0160_GPI_G6_M9_ER demanosylation_s_ERAD3A_sec_Mns1p_complex (PAS_chr2-2_0160_ERAD3A_sec_Mns1p_complex)
   H2O + PAS_chr2-2_0160_GPI_G6_M9_misf_G1 → D-Mannose + PAS_chr2-2_0160_GPI_G6_M9_misf_G2  (endoplasmic reticulum)

2271. PAS_chr2-2_0160_GPI_G6_M9_ERNG_FL_NG_Htm1p_Pdi1P complex ER demanosylation (PAS_chr2-2_0160_ERAD4A_sec_Mnl1p_Pdi1p_complex)
   H2O + PAS_chr2-2_0160_GPI_G6_M9_misf_G2 → D-Mannose + PAS_chr2-2_0160_GPI_G6_M9_misf_G3  (endoplasmic reticulum)

2272. PAS chr2-2 0160 GPI G6 M9 GPImisfoldII (PAS_chr2-2_0160_ERAD5A)
   H2O + PAS_chr2-2_0160_GPI_G6_M9_misf_G3 → 6-O-2-O-alpha-D-mannosyl-(1-2)-{alpha-D-mannosyl-2-O-((2-aminoethyl)phosphoryl)-(1-2)-alpha-D-mannosyl-(1-6)-2-O-((2-aminoethyl)phosphoryl)-alpha-D-mannosyl-(1-4)-alpha-D-glucosaminyl}-O-inositol-P-ceramide C (C26) + PAS_chr2-2_0160_GPI_G6_M9_misf_G4  (endoplasmic reticulum)

2273. PAS_chr2-2_0346_GPI_GPI transfer using sugar and lipid dispatched from misfolded GPI protein_GPIR_complex (PAS_chr2-2_0346_GPIRIB_sec_GPIR_complex)
   6-O-2-O-alpha-D-mannosyl-(1-2)-{alpha-D-mannosyl-2-O-((2-aminoethyl)phosphoryl)-(1-2)-alpha-D-mannosyl-(1-6)-2-O-((2-aminoethyl)phosphoryl)-alpha-D-mannosyl-(1-4)-alpha-D-glucosaminyl}-O-inositol-P-ceramide C (C26) + PAS_chr2-2_0346 → H2O + PAS_chr2-2_0346_GPI_G6  (endoplasmic reticulum)

2274. PAS chr2-2 0346 GPI G6 ERAD misfold sec Kar2p complex (PAS_chr2-2_0346_misfold_ERAD_sec_Kar2p_complex)
   3 ATP + 3 H2O + PAS_chr2-2_0346_GPI_G6 → 3 ADP + 3 Phosphate + 3 H+ + PAS_chr2-2_0346_GPI_G6_misf  (endoplasmic reticulum)

2275. PAS chr2-2 0346 GPI G6 ERAD2B (PAS_chr2-2_0346_ERAD2B)
   PAS_chr2-2_0346_GPI_G6_misf → PAS_chr2-2_0346_GPI_G6_misf_G1  (endoplasmic reticulum)

2276. PAS_chr2-2_0346_GPI_G6_ER no real function3 (PAS_chr2-2_0346_ERAD3B)
   PAS_chr2-2_0346_GPI_G6_misf_G1 → PAS_chr2-2_0346_GPI_G6_misf_G2  (endoplasmic reticulum)

2277. PAS_chr2-2_0346_GPI_G6_ER no real function4 (PAS_chr2-2_0346_ERAD4B)
   PAS_chr2-2_0346_GPI_G6_misf_G2 → PAS_chr2-2_0346_GPI_G6_misf_G3  (endoplasmic reticulum)

2278. PAS chr2-2 0346 GPI G6 GPImisfoldII (PAS_chr2-2_0346_ERAD5A)
   H2O + PAS_chr2-2_0346_GPI_G6_misf_G3 → 6-O-2-O-alpha-D-mannosyl-(1-2)-{alpha-D-mannosyl-2-O-((2-aminoethyl)phosphoryl)-(1-2)-alpha-D-mannosyl-(1-6)-2-O-((2-aminoethyl)phosphoryl)-alpha-D-mannosyl-(1-4)-alpha-D-glucosaminyl}-O-inositol-P-ceramide C (C26) + PAS_chr2-2_0346_GPI_G6_misf_G4  (endoplasmic reticulum)

2279. PAS_chr3_0291_GPI_GPI transfer using sugar and lipid dispatched from misfolded GPI protein_GPIR_complex (PAS_chr3_0291_GPIRIB_sec_GPIR_complex)
   6-O-2-O-alpha-D-mannosyl-(1-2)-{alpha-D-mannosyl-2-O-((2-aminoethyl)phosphoryl)-(1-2)-alpha-D-mannosyl-(1-6)-2-O-((2-aminoethyl)phosphoryl)-alpha-D-mannosyl-(1-4)-alpha-D-glucosaminyl}-O-inositol-P-ceramide C (C26) + PAS_chr3_0291 → H2O + PAS_chr3_0291_GPI_G6  (endoplasmic reticulum)

2280. PAS chr3 0291 GPI G6 ERAD misfold sec Kar2p complex (PAS_chr3_0291_misfold_ERAD_sec_Kar2p_complex)
   9 ATP + 9 H2O + PAS_chr3_0291_GPI_G6 → 9 ADP + 9 Phosphate + 9 H+ + PAS_chr3_0291_GPI_G6_misf  (endoplasmic reticulum)

2281. PAS chr3 0291 GPI G6 ERAD2B (PAS_chr3_0291_ERAD2B)
   PAS_chr3_0291_GPI_G6_misf → PAS_chr3_0291_GPI_G6_misf_G1  (endoplasmic reticulum)

2282. PAS_chr3_0291_GPI_G6_ER no real function3 (PAS_chr3_0291_ERAD3B)
   PAS_chr3_0291_GPI_G6_misf_G1 → PAS_chr3_0291_GPI_G6_misf_G2  (endoplasmic reticulum)

2283. PAS_chr3_0291_GPI_G6_ER no real function4 (PAS_chr3_0291_ERAD4B)
   PAS_chr3_0291_GPI_G6_misf_G2 → PAS_chr3_0291_GPI_G6_misf_G3  (endoplasmic reticulum)

2284. PAS chr3 0291 GPI G6 GPImisfoldII (PAS_chr3_0291_ERAD5A)
   H2O + PAS_chr3_0291_GPI_G6_misf_G3 → 6-O-2-O-alpha-D-mannosyl-(1-2)-{alpha-D-mannosyl-2-O-((2-aminoethyl)phosphoryl)-(1-2)-alpha-D-mannosyl-(1-6)-2-O-((2-aminoethyl)phosphoryl)-alpha-D-mannosyl-(1-4)-alpha-D-glucosaminyl}-O-inositol-P-ceramide C (C26) + PAS_chr3_0291_GPI_G6_misf_G4  (endoplasmic reticulum)

2285. PAS_chr3_0306_GPI_GPI transfer using sugar and lipid dispatched from misfolded GPI protein_GPIR_complex (PAS_chr3_0306_GPIRIB_sec_GPIR_complex)
   6-O-2-O-alpha-D-mannosyl-(1-2)-{alpha-D-mannosyl-2-O-((2-aminoethyl)phosphoryl)-(1-2)-alpha-D-mannosyl-(1-6)-2-O-((2-aminoethyl)phosphoryl)-alpha-D-mannosyl-(1-4)-alpha-D-glucosaminyl}-O-inositol-P-ceramide C (C26) + PAS_chr3_0306 → H2O + PAS_chr3_0306_GPI_G6  (endoplasmic reticulum)

2286. PAS chr3 0306 GPI G6 ERAD misfold sec Kar2p complex (PAS_chr3_0306_misfold_ERAD_sec_Kar2p_complex)
   15 ATP + 15 H2O + PAS_chr3_0306_GPI_G6 → 15 ADP + 15 Phosphate + 15 H+ + PAS_chr3_0306_GPI_G6_misf  (endoplasmic reticulum)

2287. PAS chr3 0306 GPI G6 ERAD2B (PAS_chr3_0306_ERAD2B)
   PAS_chr3_0306_GPI_G6_misf → PAS_chr3_0306_GPI_G6_misf_G1  (endoplasmic reticulum)

2288. PAS_chr3_0306_GPI_G6_ER no real function3 (PAS_chr3_0306_ERAD3B)
   PAS_chr3_0306_GPI_G6_misf_G1 → PAS_chr3_0306_GPI_G6_misf_G2  (endoplasmic reticulum)

2289. PAS_chr3_0306_GPI_G6_ER no real function4 (PAS_chr3_0306_ERAD4B)
   PAS_chr3_0306_GPI_G6_misf_G2 → PAS_chr3_0306_GPI_G6_misf_G3  (endoplasmic reticulum)

2290. PAS chr3 0306 GPI G6 GPImisfoldII (PAS_chr3_0306_ERAD5A)
   H2O + PAS_chr3_0306_GPI_G6_misf_G3 → 6-O-2-O-alpha-D-mannosyl-(1-2)-{alpha-D-mannosyl-2-O-((2-aminoethyl)phosphoryl)-(1-2)-alpha-D-mannosyl-(1-6)-2-O-((2-aminoethyl)phosphoryl)-alpha-D-mannosyl-(1-4)-alpha-D-glucosaminyl}-O-inositol-P-ceramide C (C26) + PAS_chr3_0306_GPI_G6_misf_G4  (endoplasmic reticulum)

2291. PAS_chr3_0369_GPI_GPI transfer using sugar and lipid dispatched from misfolded GPI protein_GPIR_complex (PAS_chr3_0369_GPIRIB_sec_GPIR_complex)
   6-O-2-O-alpha-D-mannosyl-(1-2)-{alpha-D-mannosyl-2-O-((2-aminoethyl)phosphoryl)-(1-2)-alpha-D-mannosyl-(1-6)-2-O-((2-aminoethyl)phosphoryl)-alpha-D-mannosyl-(1-4)-alpha-D-glucosaminyl}-O-inositol-P-ceramide C (C26) + PAS_chr3_0369 → H2O + PAS_chr3_0369_GPI_G6  (endoplasmic reticulum)

2292. PAS chr3 0369 GPI G6 ERAD misfold sec Kar2p complex (PAS_chr3_0369_misfold_ERAD_sec_Kar2p_complex)
   13 ATP + 13 H2O + PAS_chr3_0369_GPI_G6 → 13 ADP + 13 Phosphate + 13 H+ + PAS_chr3_0369_GPI_G6_misf  (endoplasmic reticulum)

2293. PAS chr3 0369 GPI G6 ERAD2B (PAS_chr3_0369_ERAD2B)
   PAS_chr3_0369_GPI_G6_misf → PAS_chr3_0369_GPI_G6_misf_G1  (endoplasmic reticulum)

2294. PAS_chr3_0369_GPI_G6_ER no real function3 (PAS_chr3_0369_ERAD3B)
   PAS_chr3_0369_GPI_G6_misf_G1 → PAS_chr3_0369_GPI_G6_misf_G2  (endoplasmic reticulum)

2295. PAS_chr3_0369_GPI_G6_ER no real function4 (PAS_chr3_0369_ERAD4B)
   PAS_chr3_0369_GPI_G6_misf_G2 → PAS_chr3_0369_GPI_G6_misf_G3  (endoplasmic reticulum)

2296. PAS chr3 0369 GPI G6 GPImisfoldII (PAS_chr3_0369_ERAD5A)
   H2O + PAS_chr3_0369_GPI_G6_misf_G3 → 6-O-2-O-alpha-D-mannosyl-(1-2)-{alpha-D-mannosyl-2-O-((2-aminoethyl)phosphoryl)-(1-2)-alpha-D-mannosyl-(1-6)-2-O-((2-aminoethyl)phosphoryl)-alpha-D-mannosyl-(1-4)-alpha-D-glucosaminyl}-O-inositol-P-ceramide C (C26) + PAS_chr3_0369_GPI_G6_misf_G4  (endoplasmic reticulum)

2297. PAS_chr3_0467_GPI_GPI transfer using sugar and lipid dispatched from misfolded GPI protein_GPIR_complex (PAS_chr3_0467_GPIRIB_sec_GPIR_complex)
   6-O-2-O-alpha-D-mannosyl-(1-2)-{alpha-D-mannosyl-2-O-((2-aminoethyl)phosphoryl)-(1-2)-alpha-D-mannosyl-(1-6)-2-O-((2-aminoethyl)phosphoryl)-alpha-D-mannosyl-(1-4)-alpha-D-glucosaminyl}-O-inositol-P-ceramide C (C26) + PAS_chr3_0467 → H2O + PAS_chr3_0467_GPI_G6  (endoplasmic reticulum)

2298. PAS_chr3_0467_GPI_G6_ERNG_NG_OSTC_complex ER N-glycosylation (PAS_chr3_0467_ERNG_NG_sec_OSTC_complex)
   (Glc)3(GlcNAc)2(Man)9(PP-Dol)1 + PAS_chr3_0467_GPI_G6 → Dolichyl phosphate + PAS_chr3_0467_GPI_G6_G3M9  (endoplasmic reticulum)

2299. PAS_chr3_0467_GPI_G6_ERNG_FLI_NG_Cwh41p_complex ER Glycan trimming I (PAS_chr3_0467_ERNG_FLI_NG_sec_Cwh41p_complex)
   H2O + PAS_chr3_0467_GPI_G6_G3M9 → D-Glucose + PAS_chr3_0467_GPI_G6_G2M9  (endoplasmic reticulum)

2300. PAS_chr3_0467_GPI_G6_ERNG_FLII_NG_Rot2p_complex ER Glycan trimming II (PAS_chr3_0467_ERNG_FLII_NG_sec_Rot2p_complex)
   H2O + PAS_chr3_0467_GPI_G6_G2M9 → D-Glucose + PAS_chr3_0467_GPI_G6_G1M9  (endoplasmic reticulum)

2301. PAS_chr3_0467_GPI_G6_ERNG_FLIII_NG_Rot2p_complex ER Glycan trimming III (PAS_chr3_0467_ERNG_FLIII_NG_sec_Rot2p_complex)
   H2O + PAS_chr3_0467_GPI_G6_G1M9 → D-Glucose + PAS_chr3_0467_GPI_G6_M9  (endoplasmic reticulum)

2302. PAS_chr3_0467_GPI_G6_ERNG_FLIV_NG_Mns1p_complex ER demanosylation I (PAS_chr3_0467_ERNG_FLIV_NG_sec_Mns1p_complex)
   H2O + PAS_chr3_0467_GPI_G6_M9 → D-Mannose + PAS_chr3_0467_GPI_G6_M8  (endoplasmic reticulum)

2303. PAS_chr3_0467_GPI_G6_M8_COPII_GPI_ERGL1C_sec_Sec12p_Sar1p_Sec23p_Sec24p_Emp24p_Erp1p_Erp2p_Erv25p_Bos1p_Bet1p_complex Pre budding complex forming for GPI-anchored proteins (PAS_chr3_0467_COPII_GPI_ERGL1C_sec_Sec12p_Sar1p_Sec23p_Sec24p_Emp24p_Erp1p_Erp2p_Erv25p_Bos1p_Bet1p_complex)
   H2O + GTP + PAS_chr3_0467_GPI_G6_M8 → Phosphate + H+ + GDP + PAS_chr3_0467_GPI_G6_M8_GPI_G1_COP  (endoplasmic reticulum)

2304. PAS_chr3_0467_GPI_G6_M8_COPII_GPI_ERGL1C_sec_Sec12p_Sar1p_Shl23p_Lst1p_Emp24p_Erp1p_Erp2p_Erv25p_Bos1p_Bet1p_complex Pre budding complex forming for GPI-anchored proteins (PAS_chr3_0467_COPII_GPI_ERGL1C_sec_Sec12p_Sar1p_Shl23p_Lst1p_Emp24p_Erp1p_Erp2p_Erv25p_Bos1p_Bet1p_complex)
   H2O + GTP + PAS_chr3_0467_GPI_G6_M8 → Phosphate + H+ + GDP + PAS_chr3_0467_GPI_G6_M8_GPI_G1_COP  (endoplasmic reticulum)

2305. PAS chr3 0467 GPI G6 M9 ERAD misfold sec Kar2p complex (PAS_chr3_0467_misfold_ERAD_sec_Kar2p_complex)
   13 ATP + 13 H2O + PAS_chr3_0467_GPI_G6_M9 → 13 ADP + 13 Phosphate + 13 H+ + PAS_chr3_0467_GPI_G6_M9_misf  (endoplasmic reticulum)

2306. PAS chr3 0467 GPI G6 M9 ERAD2B (PAS_chr3_0467_ERAD2B)
   PAS_chr3_0467_GPI_G6_M9_misf → PAS_chr3_0467_GPI_G6_M9_misf_G1  (endoplasmic reticulum)

2307. PAS_chr3_0467_GPI_G6_M9_ER demanosylation_s_ERAD3A_sec_Mns1p_complex (PAS_chr3_0467_ERAD3A_sec_Mns1p_complex)
   H2O + PAS_chr3_0467_GPI_G6_M9_misf_G1 → D-Mannose + PAS_chr3_0467_GPI_G6_M9_misf_G2  (endoplasmic reticulum)

2308. PAS_chr3_0467_GPI_G6_M9_ERNG_FL_NG_Htm1p_Pdi1P complex ER demanosylation (PAS_chr3_0467_ERAD4A_sec_Mnl1p_Pdi1p_complex)
   H2O + PAS_chr3_0467_GPI_G6_M9_misf_G2 → D-Mannose + PAS_chr3_0467_GPI_G6_M9_misf_G3  (endoplasmic reticulum)

2309. PAS chr3 0467 GPI G6 M9 GPImisfoldII (PAS_chr3_0467_ERAD5A)
   H2O + PAS_chr3_0467_GPI_G6_M9_misf_G3 → 6-O-2-O-alpha-D-mannosyl-(1-2)-{alpha-D-mannosyl-2-O-((2-aminoethyl)phosphoryl)-(1-2)-alpha-D-mannosyl-(1-6)-2-O-((2-aminoethyl)phosphoryl)-alpha-D-mannosyl-(1-4)-alpha-D-glucosaminyl}-O-inositol-P-ceramide C (C26) + PAS_chr3_0467_GPI_G6_M9_misf_G4  (endoplasmic reticulum)

2310. PAS_chr3_1236_GPI_GPI transfer using sugar and lipid dispatched from misfolded GPI protein_GPIR_complex (PAS_chr3_1236_GPIRIB_sec_GPIR_complex)
   6-O-2-O-alpha-D-mannosyl-(1-2)-{alpha-D-mannosyl-2-O-((2-aminoethyl)phosphoryl)-(1-2)-alpha-D-mannosyl-(1-6)-2-O-((2-aminoethyl)phosphoryl)-alpha-D-mannosyl-(1-4)-alpha-D-glucosaminyl}-O-inositol-P-ceramide C (C26) + PAS_chr3_1236 → H2O + PAS_chr3_1236_GPI_G6  (endoplasmic reticulum)

2311. PAS chr3 1236 GPI G6 ERAD misfold sec Kar2p complex (PAS_chr3_1236_misfold_ERAD_sec_Kar2p_complex)
   5 ATP + 5 H2O + PAS_chr3_1236_GPI_G6 → 5 ADP + 5 Phosphate + 5 H+ + PAS_chr3_1236_GPI_G6_misf  (endoplasmic reticulum)

2312. PAS chr3 1236 GPI G6 ERAD2B (PAS_chr3_1236_ERAD2B)
   PAS_chr3_1236_GPI_G6_misf → PAS_chr3_1236_GPI_G6_misf_G1  (endoplasmic reticulum)

2313. PAS_chr3_1236_GPI_G6_ER no real function3 (PAS_chr3_1236_ERAD3B)
   PAS_chr3_1236_GPI_G6_misf_G1 → PAS_chr3_1236_GPI_G6_misf_G2  (endoplasmic reticulum)

2314. PAS_chr3_1236_GPI_G6_ER no real function4 (PAS_chr3_1236_ERAD4B)
   PAS_chr3_1236_GPI_G6_misf_G2 → PAS_chr3_1236_GPI_G6_misf_G3  (endoplasmic reticulum)

2315. PAS chr3 1236 GPI G6 GPImisfoldII (PAS_chr3_1236_ERAD5A)
   H2O + PAS_chr3_1236_GPI_G6_misf_G3 → 6-O-2-O-alpha-D-mannosyl-(1-2)-{alpha-D-mannosyl-2-O-((2-aminoethyl)phosphoryl)-(1-2)-alpha-D-mannosyl-(1-6)-2-O-((2-aminoethyl)phosphoryl)-alpha-D-mannosyl-(1-4)-alpha-D-glucosaminyl}-O-inositol-P-ceramide C (C26) + PAS_chr3_1236_GPI_G6_misf_G4  (endoplasmic reticulum)